AGORA2 Salmonella enterica subsp enterica serovar Enteritidis str 648904 3 6: Purine catabolism
Organism: Salmonella enterica subsp enterica serovar Enteritidis str 648904 3 6
17 reactions and 25 genes.

1. 5aizc decarboxylase, EC 4.1.1.21
   5-amino-1-(5-phospho-D-ribosyl)imidazole-4-carboxylate + H+ → 5-amino-1-(5-phospho-D-ribosyl)imidazole + CO2  (cytosol)
   Genes: (SEEE0436_RS34135 and SEEE0436_RS34130) or SEEE0436_RS34130 or SEEE0436_RS34135
   MetaNetX MNXR81638

2. 5-Hydroxyisourate amidohydrolase
   5-Hydroxyisourate + H2O ⇌ 5-Hydroxy-2-oxo-4-ureido-2,5-dihydro-1H-imidazole-5-carboxylate + H+  (cytosol)
   Genes: SEEE0436_RS42490 or WP_000459957.1 or WP_000126602.1

3. Adenosine Deaminase, EC 3.5.4.4
   Adenosine + H2O + H+ → Inosine + Ammonium  (cytosol)
   Genes: WP_000565571.1 or SEEE0436_RS43155
   Rhea 24411; KEGG R01560; MetaNetX MNXR95432

4. Purine-Nucleoside Phosphorylase (Inosine), EC 2.4.2.1, 2.4.2.15
   Inosine + phosphate ⇌ Hypoxanthine + alpha-D-Ribose 1-phosphate  (cytosol)
   Genes: SEEE0436_RS33090 or SEEE0436_RS45650 or (WP_000224865.1 or WP_001119748.1)
   Rhea 27649; KEGG R01863; MetaNetX MNXR103347

5. Purine-Nucleoside Phosphorylase (Deoxyinosine), EC 2.4.2.1, 2.4.2.4
   Deoxyinosine + phosphate ⇌ 2-Deoxy-D-ribose 1-phosphate + Hypoxanthine  (cytosol)
   Genes: SEEE0436_RS33090 or SEEE0436_RS45650 or (WP_001119748.1 or WP_000224865.1)
   Rhea 27753; KEGG R02748; MetaNetX MNXR103348

6. Purine-Nucleoside Phosphorylase (Deoxyadenosine), EC 2.4.2.1
   2-deoxyadenosine + phosphate ⇌ 2-Deoxy-D-ribose 1-phosphate + Adenine  (cytosol)
   Genes: SEEE0436_RS33090 or SEEE0436_RS45650 or (WP_001119748.1 or WP_000224865.1)
   Rhea 27745; KEGG R02557; MetaNetX MNXR103344

7. Purine-Nucleoside Phosphorylase (Deoxyguanosine), EC 2.4.2.1, 2.4.2.4
   Deoxyguanosine + phosphate ⇌ 2-Deoxy-D-ribose 1-phosphate + Guanine  (cytosol)
   Genes: SEEE0436_RS33090 or SEEE0436_RS45650 or (WP_001119748.1 or WP_000224865.1)
   Rhea 27741; KEGG R01969; MetaNetX MNXR103346

8. Guanine Deaminase, EC 3.5.4.3
   Guanine + H2O + H+ → Ammonium + Xanthine  (cytosol)
   Genes: WP_000565571.1 or SEEE0436_RS43155
   Rhea 14668; KEGG R01676; MetaNetX MNXR100464

9. xanthine phosphoribosyltransferase, EC 2.4.2.22, 2.4.2.8
   5-Phospho-alpha-D-ribose 1-diphosphate + Xanthine → Diphosphate + Xanthosine 5-phosphate  (cytosol)
   Genes: SEEE0436_RS43970 or SEEE0436_RS38335 or WP_001292018.1
   KEGG R02142; MetaNetX MNXR105243

10. Purine-Nucleoside Phosphorylase (Guanosine), EC 2.4.2.1, 2.4.2.15
   Guanosine + phosphate ⇌ Guanine + alpha-D-Ribose 1-phosphate  (cytosol)
   Genes: SEEE0436_RS33090 or SEEE0436_RS45650 or (WP_000224865.1 or WP_001119748.1)
   Rhea 13236; KEGG R02147; MetaNetX MNXR103345

11. Purine nucleoside:orthophosphate ribosyltransferase
   Nebularine + phosphate ⇌ Purine + alpha-D-Ribose 1-phosphate  (cytosol)
   Genes: WP_000224865.1 or WP_001119748.1

12. adenosine hydrolase, EC 3.2.2.8
   Adenosine + H2O → Adenine + D-ribose  (cytosol)
   Genes: SEEE0436_RS36430
   MetaNetX MNXR68287

13. allantoinase, EC 3.5.2.5
   Allantoin + H2O → allantoate + H+  (cytosol)
   Genes: SEEE0436_RS34080
   MetaNetX MNXR81659

14. Allantoate amidinohydrolase, EC 3.5.3.4
   allantoate + H2O ⇌ (-)-Ureidoglycolate + Urea  (cytosol)
   Genes: WP_000195683.1
   MetaNetX MNXR665

15. ureidoglycolate dehydrogenase, EC 1.1.1.154
   NAD+ + (-)-Ureidoglycolate → H+ + NADH + Oxalureate  (cytosol)
   Genes: (SEEE0436_RS34105 or WP_000104231.1 or WP_000703943.1) or (SEEE0436_RS34105 or WP_000104231.1 or WP_000703943.1)
   MetaNetX MNXR5296

16. (S)-urdglyc[c]:nad[c]P+ oxidoreductase, EC 1.1.1.154
   NADP+ + (-)-Ureidoglycolate ⇌ H+ + NADPH + Oxalureate  (cytosol)
   Genes: (WP_000104231.1 or WP_000703943.1 or SEEE0436_RS34105) or (SEEE0436_RS34105 or WP_000703943.1 or WP_000104231.1)
   MetaNetX MNXR6856

17. 5-Nucleotidase (IMP), EC 3.1.3.5, 3.1.3.99
   H2O + IMP → Inosine + phosphate  (cytosol)
   Genes: SEEE0436_RS43845 or SEEE0436_RS31240 or SEEE0436_RS26610 or SEEE0436_RS48280 or WP_001721801.1
   Rhea 27721; KEGG R01126; MetaNetX MNXR102030

Genes: SEEE0436_RS34135, SEEE0436_RS34130, SEEE0436_RS42490, WP_000459957.1, WP_000126602.1, WP_000565571.1, SEEE0436_RS43155, SEEE0436_RS36430, WP_000195683.1, SEEE0436_RS34080, SEEE0436_RS43845, SEEE0436_RS31240, SEEE0436_RS26610, SEEE0436_RS48280, WP_001721801.1, WP_000224865.1, WP_001119748.1, SEEE0436_RS33090, SEEE0436_RS45650, SEEE0436_RS34105, WP_000104231.1, WP_000703943.1, SEEE0436_RS43970, SEEE0436_RS38335, WP_001292018.1